Rohdaten (AnjaNeumann/Gradoop): Vitamin B6 Metabolism
Organism: an organism or community that the file does not name
8 reactions and 1 gene.

reaction | equation | compartment | EC | gene rule | PMID
PYDAMK: Pyridoxamine kinase | Pyridoxamine + ATP -> Pyridoxamine 5'-phosphate + H+ + ADP | cytosol | 2.7.1.35 | None | -
PYAM5PO: Pyridoxamine 5'-phosphate oxidase | O2 + H2O + Pyridoxamine 5'-phosphate -> Pyridoxal 5'-phosphate + Hydrogen peroxide + Ammonium | cytosol | 1.4.3.5 | None | -
PDX5POi: Pyridoxine 5'-phosphate oxidase | O2 + Pyridoxine 5'-phosphate <-> Pyridoxal 5'-phosphate + Hydrogen peroxide | cytosol | 1.4.3.5 | None | -
PYDXPP: Pyridoxal 5-phosphate phosphatase | H2O + Pyridoxal 5'-phosphate -> Phosphate + Pyridoxal | cytosol | 3.1.3.74 | None | -
PYDXDH: Pyridoxal dehydrogenase | O2 + H2O + Pyridoxal -> 4pyrdx c + Hydrogen peroxide | cytosol | 1.2.3.8 | None | -
PYDXK: Pyridoxal kinase | ATP + Pyridoxal -> ADP + Pyridoxal 5'-phosphate + H+ | cytosol | 2.7.1.35 | None | -
PDXPP: Pyridoxine 5-phosphate phosphatase | H2O + Pyridoxine 5'-phosphate -> Pyridoxine + Phosphate | cytosol | 3.1.3.74 | None | -
PYDXNK: Pyridoxine kinase | Pyridoxine + ATP -> H+ + ADP + Pyridoxine 5'-phosphate | cytosol | 2.7.1.35 | None | -